Plant polysaccharide degradation in Bacteroides intestinalis KLE1704
Subsystem of AGORA2 Bacteroides intestinalis KLE1704, a genome-scale metabolic model of Bacteroides intestinalis KLE1704, version 2.01. It holds 6 reactions and 8 genes.

- Arabinotriose + 2 Water → 3 L-arabinose in the periplasm. arabinotriose arabinosidase, periplasmatic, no gene assigned.
- Arabinoxylan + 53 Water → 18 L-arabinose + 3 D-Galactose + 3 D-glucose + 30 aldehydo-D-xylose in the periplasm. Arabinoxylan degradation, gut microbiota specific, periplasmatic, no gene assigned.
- Water + Melibiose → D-Galactose + D-glucose in the cytosol. a-galactosidase (melibiose) (EC 3.2.1.22), encoded by Bacteroides_intestinalis_KLE1704__.RAST.CDS.1844 or Bacteroides_intestinalis_KLE1704__.RAST.CDS.231 or Bacteroides_intestinalis_KLE1704__.RAST.CDS.1843 or Bacteroides_intestinalis_KLE1704__.RAST.CDS.3954 or Bacteroides_intestinalis_KLE1704__.RAST.CDS.2053 or Bacteroides_intestinalis_KLE1704__.RAST.CDS.440 or Bacteroides_intestinalis_KLE1704__.RAST.CDS.1008 or Bacteroides_intestinalis_KLE1704__.RAST.CDS.3253.
- Water + Stachyose ⇌ D-Galactose + Raffinose in the cytosol. a-galactosidase (stachyose) (EC 3.2.1.22), encoded by Bacteroides_intestinalis_KLE1704__.RAST.CDS.1843 or Bacteroides_intestinalis_KLE1704__.RAST.CDS.1844 or Bacteroides_intestinalis_KLE1704__.RAST.CDS.231 or Bacteroides_intestinalis_KLE1704__.RAST.CDS.3253 or Bacteroides_intestinalis_KLE1704__.RAST.CDS.1008 or Bacteroides_intestinalis_KLE1704__.RAST.CDS.3954 or Bacteroides_intestinalis_KLE1704__.RAST.CDS.440 or Bacteroides_intestinalis_KLE1704__.RAST.CDS.2053.
- Water + Raffinose → D-Galactose + Sucrose in the cytosol. Raffinose galactohydrolase (EC 3.2.1.22), encoded by Bacteroides_intestinalis_KLE1704__.RAST.CDS.440 or Bacteroides_intestinalis_KLE1704__.RAST.CDS.2053 or Bacteroides_intestinalis_KLE1704__.RAST.CDS.3954 or Bacteroides_intestinalis_KLE1704__.RAST.CDS.3253 or Bacteroides_intestinalis_KLE1704__.RAST.CDS.1008 or Bacteroides_intestinalis_KLE1704__.RAST.CDS.1843 or Bacteroides_intestinalis_KLE1704__.RAST.CDS.1844 or Bacteroides_intestinalis_KLE1704__.RAST.CDS.231.
- Water + Sucrose → D-Fructose + D-glucose in the cytosol. sucrose hydrolyzing enzyme (EC 3.2.1.26), no gene assigned.

Genes: Bacteroides_intestinalis_KLE1704__.RAST.CDS.1844, Bacteroides_intestinalis_KLE1704__.RAST.CDS.231, Bacteroides_intestinalis_KLE1704__.RAST.CDS.1843, Bacteroides_intestinalis_KLE1704__.RAST.CDS.3954, Bacteroides_intestinalis_KLE1704__.RAST.CDS.2053, Bacteroides_intestinalis_KLE1704__.RAST.CDS.440, Bacteroides_intestinalis_KLE1704__.RAST.CDS.1008, Bacteroides_intestinalis_KLE1704__.RAST.CDS.3253